1263757.3 (emmamglass/PATHGENN): Methane metabolism
Organism: Mycoplasmoides pneumoniae 54524
5 reactions and 6 genes.
The model file names no subsystems; reactions are grouped by the subsystem or pathway that their identifiers have in BiGG, VMH, KEGG or MetaCyc, so a group may be only a fragment of its pathway.
Identifiers like anr:Ana3638_16390 are KEGG genes, often of other species, which seem to stand in for this genome's matching genes.

- Coenzyme F420 + ATP + L-Glutamate -> 5-O-({[(2S)-1-{[(1S)-1-carboxylato-4-{[(1S)-1-carboxylato-4-{[(1S)-1,3-dicarboxylatopropyl]amino}-4-oxobutyl]amino}-4-oxobutyl]amino}-1-oxopropan-2-yl]oxy}phosphinato)-1-deoxy-1-(8-hydroxy-2,4-dioxo-2H-pyrimido[4,5-b]quinolin-3-id-10(4H)-yl)-D-ribitol + ADP + Phosphate + H+ in the cytosol. L-glutamate:coenzyme gamma-F420-2 (ADP-forming) (EC 6.3.2.32), encoded by anr:Ana3638_16390 or pbut:DTO10_04465.
- ATP + D-fructose-6-phosphate <-> ADP + H+ + D-fructose-1,6-bisphosphate in the cytosol. Phosphofructokinase (EC 2.7.1.11), encoded by mpn:MPN302.
- Glycerone-phosphate + Glyceraldehyde3-phosphate <-> D-fructose-1,6-bisphosphate in the cytosol. Fructose-Bisphosphate Aldolase, Putative (EC 4.1.2.13), encoded by mpn:MPN025.
- H4MPT + L-Serine <-> 5,10-Methylenetetrahydromethanopterin + H2O + Glycine in the cytosol. 5,10-methylenetetrahydromethanopterin:glycine hydroxymethyltransferase (EC 2.1.2.-, 2.1.2.1), encoded by mpn:MPN576.
- S-(Hydroxymethyl)glutathione + NAD <-> S-Formylglutathione + NADH + H+ in the cytosol. RXN-2962 (EC 1.-.-.-, 1.1.1.284), encoded by phb:HYN04_09505.